Pathway: Nitrogen cycle - Candidatus Vesicomyidisocius calyptogenae
KEGG pathway vok01310
Organism: Candidatus Vesicomyidisocius calyptogenae (Prokaryotes > Bacteria > other Gammaproteobacteria > Vesicomyidisocius)
Genes are placed on KEGG's reference pathway by orthology. The organism may not use every step.
Class: Pathway map

[Dissimilatory nitrate reduction, nitrate => ammonia (module M00530, partly present)]
(1) Nitrate => Nitrite. Nitrite + Acceptor + H2O <=> Nitrate + Reduced acceptor (R00798, EC 1.7.99.-). Catalysed by nitrate reductase / nitrite oxidoreductase, alpha subunit: narG (COSY_0649); nitrate reductase / nitrite oxidoreductase, beta subunit: narH (COSY_0648); nitrate reductase gamma subunit: narI (COSY_0646). Alternatively: Nitrate + Hydroquinone <=> Nitrite + Quinone + H2O (R09497, EC 1.7.5.1). Catalysed by nitrate reductase / nitrite oxidoreductase, alpha subunit: narG; nitrate reductase / nitrite oxidoreductase, beta subunit: narH; nitrate reductase gamma subunit: narI.
(2) Nitrite => Ammonia. Reaction R00787 or R05712. No gene is listed for this step.
